Path2Models BMID000000142038: Glycerophospholipid metabolism
Organism: Blochmannia vafer (strain BVAF)
12 reactions and 10 genes.
The model assigns no subsystems; reactions are grouped by the KEGG pathway of their KEGG reaction, so a group may be only a fragment of its pathway. Arrows are two-way because the pipeline did not curate directions.

1. CDP-diacylglycerol:L-serine 3-phosphatidyltransferase (MNXR58187_i), EC 2.7.8.8
   H(+) + CMP + 3-sn-phosphatidyl-L-serine <-> a CDP-diacylglycerol + L-serine  (intracellular)
   Genes: BVAF_553

2. CTP:phosphatidate cytidyltransferase (MNXR5890_i), EC 2.7.7.41
   H(+) + diphosphate(3-) + a CDP-diacylglycerol <-> H(+) + a 1,2-diacylglycerol-3-phosphate + CTP(3-)  (intracellular)
   Genes: BVAF_280

3. acyl-CoA:1-acyl-sn-glycerol-3-phosphate 2-O-acyltransferase (MNXR7806_i), EC 2.3.1.51
   a 1,2-diacylglycerol-3-phosphate + CoA <-> 1-acyl-sn-glycerol 3-phosphate + acyl-CoA  (intracellular)
   Genes: BVAF_066

4. acyl-CoA:sn-glycerol-3-phosphate 1-O-acyltransferase (MNXR6027_i), EC 2.3.1.15
   CoA + 1-acyl-sn-glycerol 3-phosphate <-> acyl-CoA + sn-glycerol 3-phosphate(2-)  (intracellular)
   Genes: BVAF_060 or BVAF_410

5. sn-Glycerol-3-phosphate:NAD+ 2-oxidoreductase (MNXR2438_i), EC 1.1.1.261, 1.1.1.8, 1.1.1.94
   H(+) + NADH(2-) + glycerone phosphate <-> sn-glycerol 3-phosphate(2-) + NAD(+)  (intracellular)
   Genes: BVAF_607

6. sn-Glycerol-3-phosphate:NADP+ 2-oxidoreductase (MNXR2439_i), EC 1.1.1.261, 1.1.1.94
   H(+) + NADPH + glycerone phosphate <-> NADP(+) + sn-glycerol 3-phosphate(2-)  (intracellular)
   Genes: BVAF_607

7. Phosphatidylglycerophosphate phosphohydrolase (MNXR56093_i), EC 3.1.3.27
   H2O + 3-(3-sn-phosphatidyl)-sn-glycerol 1-phosphate <-> sn-glycerol 3-phosphate(2-) + phosphate  (intracellular)
   Genes: BVAF_238

8. CDP-diacylglycerol:sn-glycerol-3-phosphate 3-phosphatidyltransferase (MNXR1099_i), EC 2.7.8.5
   H(+) + CMP + 3-(3-sn-phosphatidyl)-sn-glycerol 1-phosphate <-> a CDP-diacylglycerol + sn-glycerol 3-phosphate(2-)  (intracellular)
   Genes: BVAF_416

9. CDP-diacylglycerol:phosphatidylglycerol 3-phosphatidyltransferase (MNXR59314_i), EC 2.7.8.-, 2.7.8.5
   H(+) + CMP + a cardiolipin <-> a CDP-diacylglycerol + sn-glycerol 3-phosphate(2-)  (intracellular)
   Genes: BVAF_434

10. R07390 (MNXR56282_i), EC 2.7.8.-
   alditol + a cardiolipin <-> 2 sn-glycerol 3-phosphate(2-)  (intracellular)
   Genes: BVAF_434

11. L-1-phosphatidylethanolamine:L-serine phosphatidyltransferase (MNXR57369_i), EC 2.7.8.29
   ethanolamine + 3-sn-phosphatidyl-L-serine <-> sn-glycero-3-phosphoethanolamine zwitterion + L-serine  (intracellular)
   Genes: BVAF_074

12. Phsophatidyl-L-serine carboxy-lyase (MNXR56304_i), EC 4.1.1.65
   H(+) + 3-sn-phosphatidyl-L-serine <-> CO(2) + sn-glycero-3-phosphoethanolamine zwitterion  (intracellular)
   Genes: BVAF_074

Genes: BVAF_553, BVAF_066, BVAF_060, BVAF_410, BVAF_607, BVAF_238, BVAF_280, BVAF_074, BVAF_416, BVAF_434